One subsystem of GCF_022693525.1 (pascalaldo/bigg_models_data), a genome-scale metabolic model of an organism or community that the file does not name: 18 reactions and 12 genes.
The model file names no subsystems; reactions are grouped by the subsystem or pathway that their identifiers have in BiGG, VMH, KEGG or MetaCyc, so a group may be only a fragment of its pathway.

reaction | equation | compartment | EC | gene rule | PMID
N-acetylglucosamine kinase | N-Acetyl-D-glucosamine + ATP → N-Acetyl-D-glucosamine 6-phosphate + ADP + H+ | cytosol | 2.7.1.59 | CLOINNGCF_022693525_15305 | -
D-alanine-D-alanine dipeptidase | D-Alanyl-D-alanine + H2O → 2 D-Alanine | cytosol | 3.4.13.22 | CLOINNGCF_022693525_04285 | -
L-alanyl-gamma-L-glutamate peptidase | L-alanine-L-glutamate + H2O → L-Alanine + L-Glutamate | cytosol | 3.4.13.18 | CLOINNGCF_022693525_04300 | -
Murein D,D-endopeptidase (murein5px4p) (periplasm) | H2O + Two disacharide linked murein units, pentapeptide crosslinked tetrapeptide (A2pm->D-ala) (middle of chain) → Two linked disacharide pentapeptide and tetrapeptide murein units (uncrosslinked, middle of chain) | periplasm | - | CLOINNGCF_022693525_02245 or CLOINNGCF_022693525_09645 or CLOINNGCF_022693525_12490 | -
Murein D,D-endopeptidase (murein4px4px4p) (periplasm) | H2O + Three disacharide linked murein units (tetrapeptide crosslinked tetrapeptide (A2pm->D-ala) & tetrapeptide corsslinked tetrapeptide (A2pm->D-ala)) (middle of chain) → Three disacharide linked murein units (tetrapeptide crosslinked tetrapeptide (A2pm->D-ala), one uncrosslinked tetrapaptide) (middle of chain) | periplasm | - | CLOINNGCF_022693525_02245 or CLOINNGCF_022693525_09645 or CLOINNGCF_022693525_12490 | -
Murein lytic transglycosylase (murein4px4p4p) (periplasm) | Three disacharide linked murein units (tetrapeptide crosslinked tetrapeptide (A2pm->D-ala), one uncrosslinked tetrapaptide) (middle of chain) → N-Acetyl-D-glucosamine(anhydrous)N-Acetylmuramyl-tetrapeptide + Two disacharide linked murein units, tetrapeptide corsslinked tetrapeptide (A2pm->D-ala) (middle of chain) | periplasm | - | - | -
N-Acetyl-D-glucosamine(anhydrous)N-Acetylmuramyl-tetrapeptide amidase (periplasm) | N-Acetyl-D-glucosamine(anhydrous)N-Acetylmuramyl-tetrapeptide + H2O → L-alanine-D-glutamate-meso-2,6-diaminoheptanedioate-D-alanine + N-Acetyl-D-glucosamine(anhydrous)N-Acetylmuramic acid | periplasm | - | CLOINNGCF_022693525_20340 | -
Tetrapeptide L,D-carboxypeptidase (periplasm) | L-alanine-D-glutamate-meso-2,6-diaminoheptanedioate-D-alanine + H2O → L-alanine-D-glutamate-meso-2,6-diaminoheptanedioate + D-Alanine | periplasm | - | CLOINNGCF_022693525_09645 | -
Tripeptide (LalaDgluMdap) transport via ABC system (periplasm) | L-alanine-D-glutamate-meso-2,6-diaminoheptanedioate [periplasm] + ATP [cytosol] + H2O [cytosol] → L-alanine-D-glutamate-meso-2,6-diaminoheptanedioate [cytosol] + ADP [cytosol] + H+ [cytosol] + Phosphate [cytosol] | several | - | CLOINNGCF_022693525_15480 or (CLOINNGCF_022693525_03575 and CLOINNGCF_022693525_03580 and CLOINNGCF_022693525_03590) or (CLOINNGCF_022693525_03575 and CLOINNGCF_022693525_03580 and CLOINNGCF_022693525_03590 and CLOINNGCF_022693525_07205) | -
UDP-N-acetylmuramate:L-alanyl-gamma-D-glutamyl-meso-diaminopimelate ligase | L-alanine-D-glutamate-meso-2,6-diaminoheptanedioate + ATP + UDP-N-acetylmuramate → ADP + H+ + Phosphate + UDP-N-acetylmuramoyl-L-alanyl-D-gamma-glutamyl-meso-2,6-diaminopimelate | cytosol | - | - | -
Tetrapeptide (LalaDgluMdapDala) transport via ABC system (periplasm) | L-alanine-D-glutamate-meso-2,6-diaminoheptanedioate-D-alanine [periplasm] + ATP [cytosol] + H2O [cytosol] → L-alanine-D-glutamate-meso-2,6-diaminoheptanedioate-D-alanine [cytosol] + ADP [cytosol] + H+ [cytosol] + Phosphate [cytosol] | several | - | CLOINNGCF_022693525_15480 or (CLOINNGCF_022693525_03575 and CLOINNGCF_022693525_03580 and CLOINNGCF_022693525_03590) or (CLOINNGCF_022693525_03575 and CLOINNGCF_022693525_03580 and CLOINNGCF_022693525_03590 and CLOINNGCF_022693525_07205) | -
Tetrapeptide L,D-carboxypeptidase | L-alanine-D-glutamate-meso-2,6-diaminoheptanedioate-D-alanine + H2O → L-alanine-D-glutamate-meso-2,6-diaminoheptanedioate + D-Alanine | cytosol | - | - | -
N-Acetyl-D-glucosamine(anhydrous)N-Acetylmuramyl-tetrapeptide L,D-carboxypeptidase (periplasmic) | N-Acetyl-D-glucosamine(anhydrous)N-Acetylmuramyl-tetrapeptide + H2O → D-Alanine + N-Acetyl-D-glucosamine(anhydrous)N-Acetylmuramyl-tripeptide | periplasm | - | CLOINNGCF_022693525_09645 | -
N-Acetyl-D-glucosamine(anhydrous)N-Acetylmuramyl-tripeptide amidase (periplasm) | N-Acetyl-D-glucosamine(anhydrous)N-Acetylmuramyl-tripeptide + H2O → L-alanine-D-glutamate-meso-2,6-diaminoheptanedioate + N-Acetyl-D-glucosamine(anhydrous)N-Acetylmuramic acid | periplasm | - | CLOINNGCF_022693525_20340 | -
Murein D,D-endopeptidase (murein4px4p) (periplasm) | H2O + Two disacharide linked murein units, tetrapeptide corsslinked tetrapeptide (A2pm->D-ala) (middle of chain) → Two linked disacharide tetrapeptide murein units (uncrosslinked, middle of chain) | periplasm | - | CLOINNGCF_022693525_02245 or CLOINNGCF_022693525_09645 or CLOINNGCF_022693525_12490 | -
Murein lytic transglycosylase (murein4p4p) (periplasm) | Two linked disacharide tetrapeptide murein units (uncrosslinked, middle of chain) → 2 N-Acetyl-D-glucosamine(anhydrous)N-Acetylmuramyl-tetrapeptide | periplasm | - | - | -
Murein L,D-endopeptidase (murein5px3p) (periplasm) | H2O + Two disacharide linked murein units, pentapeptide corsslinked tripeptide (A2pm->A2pm) (middle of chain) → Two linked disacharide pentapeptide and tripeptide murein units (uncrosslinked, middle of chain) | periplasm | - | - | -
Murein lytic transglycosylase (murein4p3p) (periplasm) | Two linked disacharide tetrapeptide and tripeptide murein units (uncrosslinked, middle of chain) → N-Acetyl-D-glucosamine(anhydrous)N-Acetylmuramyl-tripeptide + N-Acetyl-D-glucosamine(anhydrous)N-Acetylmuramyl-tetrapeptide | periplasm | - | - | -

Subsystem: Murein Recycling